KBase model GCF_001277995.1: genome-scale metabolic model of Corynebacterium deserti GIMN1.010

The model has 1085 reactions, 1038 metabolites and 646 genes. Metabolites by compartment: cytosol 939, extracellular space 99.
The model file names no subsystems; reactions are grouped by the subsystem or pathway that their identifiers have in BiGG, VMH, KEGG or MetaCyc, so a group may be only a fragment of its pathway.

Subsystems (reactions, genes):
- Reactions with no subsystem: 188, 162
- Exchange and demand reactions: 101, 0
- Glycerophospholipid metabolism: 72, 10
- Transport: 68, 54
- Purine metabolism: 45, 42
- Pyrimidine metabolism: 35, 26
- Transport, Inner Membrane: 30, 29
- Porphyrin and chlorophyll metabolism: 21, 13
- Arginine and proline metabolism: 20, 14
- Glycolysis / Gluconeogenesis: 19, 22
- Phenylalanine, tyrosine and tryptophan biosynthesis: 19, 20
- Lipopolysaccharide biosynthesis: 18, 0
- Cysteine and methionine metabolism: 16, 13
- Ubiquinone and other terpenoid-quinone biosynthesis: 16, 8
- Glycine, serine and threonine metabolism: 16, 22
- Fatty acid biosynthesis: 14, 9
- Folate biosynthesis: 13, 10
- Terpenoid backbone biosynthesis: 13, 9
- Pentose phosphate pathway: 13, 15
- Alanine, aspartate and glutamate metabolism: 12, 14
- Inorganic Ion Transport and Metabolism: 11, 13
- Citrate cycle (TCA cycle): 11, 9
- Pantothenate and CoA biosynthesis: 11, 9
- Histidine metabolism: 11, 13
- Nicotinate and nicotinamide metabolism: 10, 8
- Glyoxylate and dicarboxylate metabolism: 10, 12
- Amino sugar and nucleotide sugar metabolism: 10, 10
- Lipopolysaccharide Biosynthesis / Recycling: 10, 0
- Riboflavin metabolism: 9, 5
- Valine, leucine and isoleucine biosynthesis: 9, 7
- Lysine biosynthesis: 9, 7
- Pyruvate metabolism: 8, 8
- Starch and sucrose metabolism: 8, 5
- Benzoate degradation: 8, 11
- Peptidoglycan biosynthesis: 7, 5
- Oxidative Phosphorylation: 7, 10
- Vitamin B6 metabolism: 7, 6
- Propanoate metabolism: 7, 8
- Thiamine metabolism: 7, 6
- One carbon pool by folate: 7, 4
- Inositol phosphate metabolism: 7, 6
- Valine, leucine and isoleucine degradation: 7, 4
- Streptomycin biosynthesis: 6, 9
- Pentose and glucuronate interconversions: 6, 5
- Fatty acid elongation: 6, 4
- Cofactor and Prosthetic Group Biosynthesis: 5, 6
- Methane metabolism: 4, 5
- beta-Alanine metabolism: 4, 6
- Fructose and mannose metabolism: 4, 6
- Galactose metabolism: 4, 7
- Carotenoid biosynthesis: 3, 1
- Phenylalanine metabolism: 3, 4
- Tyrosine metabolism: 3, 2
- Transport, extracellular: 3, 2
- Sulfur metabolism: 3, 2
- Nitrogen metabolism: 3, 2
- Citric Acid Cycle: 3, 3
- D-Glutamine and D-glutamate metabolism: 3, 3
- Synthesis and degradation of ketone bodies: 3, 4
- Glycerolipid metabolism: 3, 5
- Cysteine Metabolism: 2, 4
- Taurine and hypotaurine metabolism: 2, 2
- Transport, Vacuolar: 2, 2
- catechol degradation to beta-ketoadipate: 2, 2
- Carbon fixation in photosynthetic organisms: 2, 4
- Aminobenzoate degradation: 2, 2
- superpathway of chorismate metabolism: 2, 1
- Glutathione metabolism: 2, 6
- Alternate Carbon Metabolism: 2, 2
- Carbohydrates and related molecules: 2, 2
- adenosylcobalamin biosynthesis II (aerobic): 2, 2
- Butanoate metabolism: 2, 4
- D-Alanine metabolism: 2, 1
- aerobic respiration I (cytochrome c): 2, 3
- long-chain fatty acid activation: 2, 3
- Fatty acid synthesis: 2, 0
- Lipid A-core biosynthesis (E. coli K-12): 2, 0
- (aminomethyl)phosphonate degradation: 1, 1
- Purine and Pyrimidine Biosynthesis: 1, 1
- Fatty Acid Degradation: 1, 4
- Cyanoamino acid metabolism: 1, 1
- Vitamin B12 metabolism: 1, 1
- Butirosin and neomycin biosynthesis: 1, 1
- Teichoic acid biosynthesis: 1, 1
- Peptidoglycan Metabolism: 1, 2
- Lipoic acid metabolism: 1, 1
- superoxide radicals degradation: 1, 1
- TCA cycle VII (acetate-producers): 1, 1
- Lysine degradation: 1, 0
- Alanine and Aspartate Metabolism: 1, 1
- heterolactic fermentation: 1, 1
- ATP biosynthesis: 1, 5
- superpathway of methylglyoxal degradation: 1, 1
- ophiobolin F biosynthesis: 1, 1
- enterobacterial common antigen biosynthesis: 1, 1
- Quinone Biosynthesis: 1, 1
- pyruvate to cytochrome bo oxidase electron transfer: 1, 1
- Methionine and cysteine metabolism: 1, 1
- Carbon fixation pathways in prokaryotes: 1, 2
- superpathway of cytosolic glycolysis (plants), pyruvate dehydrogenase and TCA cycle: 1, 1
- Channel-type facilitator: 1, 1
- Styrene degradation: 1, 1
- trehalose biosynthesis I: 1, 1
- Inositol Metabolism: 1, 1
- Nucleotide Metabolism: 1, 2
- superpathway of histidine, purine, and pyrimidine biosynthesis: 1, 1
- Transport, Outer Membrane Porin: 1, 1
- Tryptophan metabolism: 1, 1
- Respiration: 1, 2
- sedoheptulose bisphosphate bypass: 1, 1
- superpathway of purine nucleotides de novo biosynthesis II: 1, 1
- pentose phosphate pathway (oxidative branch) I: 1, 1
- Fatty acid activation: 1, 3
- superpathway of (Kdo)2-lipid A biosynthesis: 1, 0
- L-lysine biosynthesis I: 1, 0
- Lipids: 1, 0
- Valine, leucine, and isoleucine metabolism: 1, 0
- L-leucine degradation I: 1, 0
- L-isoleucine degradation I: 1, 0

Biomass reaction GramNegativeBiomass auto biomass: 35.5403 H2O + 40.1102 ATP + 0.00309647 NAD + 0.00309647 NADP + 0.00309647 CoA + 0.00309647 FAD + 0.00309647 Pyridoxal phosphate + 0.00309647 S-Adenosyl-L-methionine + 0.219088 L-Glutamate + 0.00309647 Heme + 0.00309647 Mn2+ + 0.50987 Glycine + 0.00309647 Zn2+ + 0.427934 L-Alanine + 0.135407 GTP + 0.285438 L-Lysine + 0.200831 L-Aspartate + 0.00309647 GSH + 0.00309647 Sulfate + 0.246697 L-Arginine + 0.0841036 CTP + 0.219088 L-Glutamine + 0.179456 L-Serine + 0.00309647 TPP + 0.00309647 Cu2+ + 0.127801 L-Methionine + 0.0908319 UTP + 0.00309647 Ca2+ + 0.0472019 L-Tryptophan + 0.154519 L-Phenylalanine + 0.120677 L-Tyrosine + 0.0761465 L-Cysteine + 0.00309647 Tetrahydrofolate + 0.00309647 Cl- + 0.375389 L-Leucine + 0.0143217 dATP + 0.00309647 Putrescine + 0.0792636 L-Histidine + 0.184355 L-Proline + 0.200831 L-Asparagine + 0.00309647 Co2+ + 0.352233 L-Valine + 0.211073 L-Threonine + 0.00309647 Calomide + 0.00309647 10-Formyltetrahydrofolate + 0.00309647 K+ + 0.00309647 Riboflavin + 0.0177179 dGTP + 0.00309647 Mg + 0.00309647 Spermidine + 0.241799 L-Isoleucine + 0.00309647 5-Methyltetrahydrofolate + 0.0177179 dCTP + 0.0143217 TTP + 0.00309647 Siroheme + 0.0250106 Bactoprenyl diphosphate + 0.00309647 Fe2+ + 0.00309647 fe3 + 0.00309647 ACP + 0.00309647 2-Demethylmenaquinone 8 + 0.0250106 core oligosaccharide lipid A + 0.00309647 Menaquinone 8 + 0.010648 phosphatidylethanolamine dioctadecanoyl + 0.010648 Phosphatidylglycerol dioctadecanoyl + 0.00309647 Ubiquinone-8 + 0.0250106 Peptidoglycan polymer (n subunits) + 0.010648 Diisoheptadecanoylphosphatidylethanolamine + 0.010648 Dianteisoheptadecanoylphosphatidylethanolamine + 0.010648 Diisoheptadecanoylphosphatidylglycerol + 0.010648 Dianteisoheptadecanoylphosphatidylglycerol + 0.010648 Stearoylcardiolipin (B. subtilis) + 0.010648 Isoheptadecanoylcardiolipin (B. subtilis) + 0.010648 Anteisoheptadecanoylcardiolipin (B. subtilis) + Protein biosynthesis + DNA replication + RNA transcription => 40 ADP + 39.9969 Phosphate + 0.484597 PPi + 40 H+ + 0.00309647 Dimethylbenzimidazole + 0.00309647 Cobinamide + Biomass + 0.00309647 apo-ACP + 0.0250106 Peptidoglycan polymer (n-1 subunits)